Pathway: D-Amino acid metabolism - Mycobacterium tuberculosis variant bovis BCG Korea 1168P
KEGG pathway mbk00470
Organism: Mycobacterium tuberculosis variant bovis BCG Korea 1168P (Prokaryotes > Bacteria > Actinomycetota > Mycobacterium)
Derived from the reference map by orthology, which does not show that the pathway is active here.
Only part of this genome's gene assignments is listed here.
Class: Metabolism > Metabolism of other amino acids

[Reactions]
cis-4-Hydroxy-D-proline => 1-Pyrroline-4-hydroxy-2-carboxylate. cis-4-Hydroxy-D-proline + Oxygen <=> 1-Pyrroline-4-hydroxy-2-carboxylate + Hydrogen peroxide (R04221, EC 1.4.3.3). Catalysed by D-amino-acid oxidase: K60_019970.
D-Ornithine => 5-Amino-2-oxopentanoic acid. D-Ornithine + H2O + Oxygen <=> 5-Amino-2-oxopentanoic acid + Ammonia + Hydrogen peroxide (R02457, EC 1.4.3.3). Catalysed by D-amino-acid oxidase: K60_019970.
D-Arginine => 5-Guanidino-2-oxopentanoate. D-Arginine + H2O + Oxygen <=> 5-Guanidino-2-oxopentanoate + Ammonia + Hydrogen peroxide (R02923, EC 1.4.3.3). Catalysed by D-amino-acid oxidase: K60_019970.
L-Alanine <=> D-Alanine (R00401, EC 5.1.1.1). Catalysed by alanine racemase: K60_035610.
D-Alanine => D-Alanyl-D-alanine. ATP + 2 D-Alanine <=> ADP + Orthophosphate + D-Alanyl-D-alanine (R01150, EC 6.3.2.4). Catalysed by D-alanine-D-alanine ligase: K60_030910.
D-Glutamine => D-Glutamate. D-Glutamine + H2O <=> D-Glutamate + Ammonia (R01579, EC 3.5.1.2). Catalysed by phosphoribosylformylglycinamidine synthase subunit PurQ / glutaminase: K60_008430.
D-Glutamate => UDP-N-acetylmuramoyl-L-alanyl-D-glutamate. ATP + UDP-N-acetylmuramoyl-L-alanine + D-Glutamate <=> ADP + Orthophosphate + UDP-N-acetylmuramoyl-L-alanyl-D-glutamate (R02783, EC 6.3.2.9). Catalysed by UDP-N-acetylmuramoylalanine--D-glutamate ligase: K60_022380.
L-Glutamate <=> D-Glutamate (R00260, EC 5.1.1.3). Catalysed by glutamate racemase: K60_014370.
D-Proline => 1-Pyrroline-2-carboxylate. D-Proline + Oxygen <=> 1-Pyrroline-2-carboxylate + Hydrogen peroxide (R02894, EC 1.4.3.3). Catalysed by D-amino-acid oxidase: K60_019970.
LL-2,6-Diaminoheptanedioate <=> meso-2,6-Diaminoheptanedioate (R02735, EC 5.1.1.7). Catalysed by diaminopimelate epimerase: K60_028180.
meso-2,6-Diaminoheptanedioate => L-Lysine. meso-2,6-Diaminoheptanedioate <=> L-Lysine + CO2 (R00451, EC 4.1.1.20). Catalysed by diaminopimelate decarboxylase: K60_013870.
